Exchange and demand reactions in an organism or community that the file does not name
Subsystem of PlantCoreMetabolism v2.0.0 (cropsinsilico/tissue-specific-FBA-models), a genome-scale metabolic model of an organism or community that the file does not name. It holds 39 reactions.

Boundary reactions, extracellular, both ways: CAII; H2O; CARBON-DIOXIDE; OXYGEN-MOLECULE; Pi; MGII; Nitrate; Sulfate; NH3; KI.

Boundary reactions, extracellular, closed by default: Photon; Sucrose; beta-D-Glucose.

Boundary reactions, extracellular, leaves the system: H+.

Boundary reactions, cytoplasm, enters the system: H+.

Boundary reactions, ph, closed by default: L-ASPARTATE; L-Glutamate; L-Tryptophan; L-ALPHA-ALANINE; L-Isoleucine; L-Valine; L-Glutamine; beta-D-Glucose; L-Asparagine; L-Cysteine; FRU; L-Histidine; Glycine; L-Leucine; L-Phenylalanine; L-Threonine; L-Serine; 4-AMINO-BUTYRATE; L-Tyrosine; L-Arginine; L-Methionine; L-Proline; L-Lysine.

Boundary reactions, ph, enters the system: sSUCROSE.